bin7.fa_assembly.RAST.mdl (vicru93/Community-scale-metabolic-modelling-in-AD): Amino sugar and nucleotide sugar metabolism
Organism: an organism or community that the file does not name
7 reactions and 12 genes.
The model file names no subsystems; reactions are grouped by the subsystem or pathway that their identifiers have in BiGG, VMH, KEGG or MetaCyc, so a group may be only a fragment of its pathway.

reaction | equation | compartment | EC | gene rule | PMID
Acetyl-CoA:D-glucosamine-1-phosphate N-acetyltransferase | Acetyl-CoA + D-Glucosamine1-phosphate => CoA + H+ + N-Acetyl-D-glucosamine1-phosphate | cytosol | 2.3.1.157 | bin7.fa_assembly.RAST.CDS.1319 and bin7.fa_assembly.RAST.CDS.58 | -
UTP:N-acetyl-alpha-D-glucosamine-1-phosphate uridylyltransferase | UTP + N-Acetyl-D-glucosamine1-phosphate => PPi + UDP-N-acetylglucosamine | cytosol | 2.7.7.23 | bin7.fa_assembly.RAST.CDS.1319 and bin7.fa_assembly.RAST.CDS.58 | -
UDP-N-acetyl-D-glucosamine 2-epimerase | H2O + UDP-N-acetylglucosamine => UDP + N-Acetyl-D-mannosamine | cytosol | 5.1.3.14, 3.2.1.183 | bin7.fa_assembly.RAST.CDS.1441_mRNA and bin7.fa_assembly.RAST.CDS.1441 | -
UDP-N-acetyl-D-glucosamine 2-epimerase | UDP-N-acetylglucosamine <=> UDP-N-acetyl-D-mannosamine | cytosol | 5.1.3.14 | bin7.fa_assembly.RAST.CDS.1441_mRNA and bin7.fa_assembly.RAST.CDS.1441 | -
Phosphoenolpyruvate:UDP-N-acetyl-D-glucosamine 1-carboxyvinyl-transferase | UDP-N-acetylglucosamine + Phosphoenolpyruvate => Phosphate + UDP-N-acetylglucosamine enolpyruvate | cytosol | 2.5.1.7 | bin7.fa_assembly.RAST.CDS.1108_mRNA and bin7.fa_assembly.RAST.CDS.1108 and bin7.fa_assembly.RAST.CDS.721_mRNA and bin7.fa_assembly.RAST.CDS.721 | -
UDP-N-acetylmuramate:NADP+ oxidoreductase | NADPH + H+ + UDP-N-acetylglucosamine enolpyruvate => NADP + UDP-MurNAc | cytosol | 1.3.1.98, 1.1.1.158 | - | -
D-Glucosamine 1-phosphate 1,6-phosphomutase | D-Glucosamine1-phosphate <=> D-Glucosamine phosphate | cytosol | 5.4.2.10 | bin7.fa_assembly.RAST.CDS.1442_mRNA and bin7.fa_assembly.RAST.CDS.928 and bin7.fa_assembly.RAST.CDS.1442 and bin7.fa_assembly.RAST.CDS.928_mRNA | -

Genes: bin7.fa_assembly.RAST.CDS.1441_mRNA, bin7.fa_assembly.RAST.CDS.1441, bin7.fa_assembly.RAST.CDS.1108_mRNA, bin7.fa_assembly.RAST.CDS.1108, bin7.fa_assembly.RAST.CDS.721_mRNA, bin7.fa_assembly.RAST.CDS.721, bin7.fa_assembly.RAST.CDS.1319, bin7.fa_assembly.RAST.CDS.58, bin7.fa_assembly.RAST.CDS.1442_mRNA, bin7.fa_assembly.RAST.CDS.928, bin7.fa_assembly.RAST.CDS.1442, bin7.fa_assembly.RAST.CDS.928_mRNA